A KEGG organism pathway
Organism: Serratia marcescens subsp. marcescens Db11 (Prokaryotes > Bacteria > Enterobacteria > Serratia) (part 1 of 3)
The steps and any description are KEGG's general ones. This genome's genes are matched to them by orthology.

Reaction sequence 1
(1) L-Glutamate <=> L-Glutamyl-tRNA(Glu). tRNA(Glu) + L-Glutamate + ATP <=> L-Glutamyl-tRNA(Glu) + Diphosphate + AMP (R05578, EC 6.1.1.17). Catalysed by glutamyl-tRNA synthetase: gltX (SMDB11_2822).
(2) L-Glutamyl-tRNA(Glu) <=> (S)-4-Amino-5-oxopentanoate. L-Glutamyl-tRNA(Glu) + NADPH + H+ <=> (S)-4-Amino-5-oxopentanoate + tRNA(Glu) + NADP+ (R04109, EC 1.2.1.70). Catalysed by glutamyl-tRNA reductase: hemA (SMDB11_1265).
(3) (S)-4-Amino-5-oxopentanoate <=> 5-Aminolevulinate. 5-Aminolevulinate <=> (S)-4-Amino-5-oxopentanoate (R02272, EC 5.4.3.8). Catalysed by glutamate-1-semialdehyde 2,1-aminomutase: hemL (SMDB11_0097).
(4) 5-Aminolevulinate <=> Porphobilinogen. 2 5-Aminolevulinate <=> Porphobilinogen + 2 H2O (R00036, EC 4.2.1.24). Catalysed by porphobilinogen synthase: hemB (SMDB11_4352).
(5) Porphobilinogen <=> Hydroxymethylbilane. 4 Porphobilinogen + H2O <=> Hydroxymethylbilane + 4 Ammonia (R00084, EC 2.5.1.61). Catalysed by hydroxymethylbilane synthase: hemC (SMDB11_4282).
(6) Hydroxymethylbilane <=> Uroporphyrinogen III. Hydroxymethylbilane <=> Uroporphyrinogen III + H2O (R03165, EC 4.2.1.75). Catalysed by uroporphyrinogen-III synthase: hemD (SMDB11_4281).
(7) Uroporphyrinogen III <=> Coproporphyrinogen III. Uroporphyrinogen III <=> Coproporphyrinogen III + 4 CO2 (R03197, EC 4.1.1.37). Catalysed by uroporphyrinogen decarboxylase: hemE (SMDB11_4391).
(8) Coproporphyrinogen III <=> Protoporphyrinogen IX. Coproporphyrinogen III + Oxygen <=> Protoporphyrinogen IX + 2 CO2 + 2 H2O (R03220, EC 1.3.3.3). Catalysed by coproporphyrinogen III oxidase: hemF (SMDB11_2860). Alternatively: Coproporphyrinogen III + 2 S-Adenosyl-L-methionine <=> Protoporphyrinogen IX + 2 CO2 + 2 L-Methionine + 2 5'-Deoxyadenosine (R06895, EC 1.3.98.3). Catalysed by oxygen-independent coproporphyrinogen III oxidase: hemN (SMDB11_4095).
(9) Protoporphyrinogen IX <=> Protoporphyrin. Protoporphyrinogen IX + 3 Quinone <=> Protoporphyrin + 3 Hydroquinone (R09489, EC 1.3.5.3). Catalysed by menaquinone-dependent protoporphyrinogen oxidase: hemG (SMDB11_4363).
(10) Protoporphyrin <=> Heme. Protoporphyrin + Fe2+ <=> Heme + 2 H+ (R00310, EC 4.98.1.1). Catalysed by protoporphyrin/coproporphyrin ferrochelatase: hemH (SMDB11_0386).

Reaction sequence 2
(1) Pyruvate <=> (S)-2-Acetolactate. (S)-2-Acetolactate + CO2 <=> 2 Pyruvate (R00226, EC 2.2.1.6). Catalysed by acetolactate synthase I/II/III large subunit: ilvB (SMDB11_0046), ilvI (SMDB11_0061), budB (SMDB11_2829), SMDB11_3363, ilvG (SMDB11_3985); acetolactate synthase I/III small subunit: ilvN (SMDB11_0045), ilvH (SMDB11_0062); acetolactate synthase II small subunit: ilvM (SMDB11_3984).
(2) (S)-2-Acetolactate <=> 3-Hydroxy-3-methyl-2-oxobutanoic acid (R05071, EC 1.1.1.86). Catalysed by ketol-acid reductoisomerase: ilvC (SMDB11_3976).
(3) 3-Hydroxy-3-methyl-2-oxobutanoic acid <=> (R)-2,3-Dihydroxy-3-methylbutanoate. (R)-2,3-Dihydroxy-3-methylbutanoate + NADP+ <=> 3-Hydroxy-3-methyl-2-oxobutanoic acid + NADPH + H+ (R04440, EC 1.1.1.86). Catalysed by ketol-acid reductoisomerase: ilvC.
* Alternative to steps 2-3: (S)-2-Acetolactate => (R)-2,3-Dihydroxy-3-methylbutanoate. (R)-2,3-Dihydroxy-3-methylbutanoate + NADP+ <=> (S)-2-Acetolactate + NADPH + H+ (R04439, EC 1.1.1.86). Catalysed by ketol-acid reductoisomerase: ilvC.
(4) (R)-2,3-Dihydroxy-3-methylbutanoate <=> 3-Methyl-2-oxobutanoic acid. (R)-2,3-Dihydroxy-3-methylbutanoate <=> 3-Methyl-2-oxobutanoic acid + H2O (R04441, EC 4.2.1.9). Catalysed by dihydroxy-acid dehydratase: ilvD (SMDB11_3982).
(5) 3-Methyl-2-oxobutanoic acid <=> L-Valine. L-Valine + 2-Oxoglutarate <=> 3-Methyl-2-oxobutanoic acid + L-Glutamate (R01214, EC 2.6.1.42). Catalysed by branched-chain amino acid aminotransferase: ilvE (SMDB11_3983).
(6) New starting compound: 2-Oxobutanoate <=> (S)-2-Aceto-2-hydroxybutanoate. Pyruvate + 2-Oxobutanoate <=> (S)-2-Aceto-2-hydroxybutanoate + CO2 (R08648, EC 2.2.1.6). Catalysed by acetolactate synthase I/II/III large subunit: ilvB, ilvI, budB, SMDB11_3363, ilvG; acetolactate synthase I/III small subunit: ilvN, ilvH; acetolactate synthase II small subunit: ilvM.
(7) (S)-2-Aceto-2-hydroxybutanoate <=> (R)-3-Hydroxy-3-methyl-2-oxopentanoate (R05069, EC 1.1.1.86). Catalysed by ketol-acid reductoisomerase: ilvC.
(8) (R)-3-Hydroxy-3-methyl-2-oxopentanoate <=> (R)-2,3-Dihydroxy-3-methylpentanoate. (R)-2,3-Dihydroxy-3-methylpentanoate + NADP+ <=> (R)-3-Hydroxy-3-methyl-2-oxopentanoate + NADPH + H+ (R05068, EC 1.1.1.86). Catalysed by ketol-acid reductoisomerase: ilvC.
(9) (R)-2,3-Dihydroxy-3-methylpentanoate <=> (S)-3-Methyl-2-oxopentanoic acid. (R)-2,3-Dihydroxy-3-methylpentanoate <=> (S)-3-Methyl-2-oxopentanoic acid + H2O (R05070, EC 4.2.1.9). Catalysed by dihydroxy-acid dehydratase: ilvD.
(10) (S)-3-Methyl-2-oxopentanoic acid <=> L-Isoleucine. L-Isoleucine + 2-Oxoglutarate <=> (S)-3-Methyl-2-oxopentanoic acid + L-Glutamate (R02199, EC 2.6.1.42). Catalysed by branched-chain amino acid aminotransferase: ilvE.

Reaction sequence 3
(1) 5-Phospho-alpha-D-ribose 1-diphosphate <=> 1-(5-Phospho-D-ribosyl)-ATP. 1-(5-Phospho-D-ribosyl)-ATP + Diphosphate <=> ATP + 5-Phospho-alpha-D-ribose 1-diphosphate (R01071, EC 2.4.2.17). Catalysed by ATP phosphoribosyltransferase: hisG (SMDB11_0887).
(2) 1-(5-Phospho-D-ribosyl)-ATP <=> Phosphoribosyl-AMP. 1-(5-Phospho-D-ribosyl)-ATP + H2O <=> Phosphoribosyl-AMP + Diphosphate (R04035, EC 3.6.1.31). Catalysed by phosphoribosyl-AMP cyclohydrolase / phosphoribosyl-ATP pyrophosphohydrolase: hisI (SMDB11_0880).
(3) Phosphoribosyl-AMP <=> 5-(5-Phospho-D-ribosylaminoformimino)-1-(5-phosphoribosyl)-imidazole-4-carboxamide. Phosphoribosyl-AMP + H2O <=> 5-(5-Phospho-D-ribosylaminoformimino)-1-(5-phosphoribosyl)-imidazole-4-carboxamide (R04037, EC 3.5.4.19). Catalysed by phosphoribosyl-AMP cyclohydrolase / phosphoribosyl-ATP pyrophosphohydrolase: hisI.
(4) 5-(5-Phospho-D-ribosylaminoformimino)-1-(5-phosphoribosyl)-imidazole-4-carboxamide <=> N-(5'-Phospho-D-1'-ribulosylformimino)-5-amino-1-(5''-phospho-D-ribosyl)-4-imidazolecarboxamide (R04640, EC 5.3.1.16). Catalysed by phosphoribosylformimino-5-aminoimidazole carboxamide ribotide isomerase: hisA (SMDB11_0882).
(5) N-(5'-Phospho-D-1'-ribulosylformimino)-5-amino-1-(5''-phospho-D-ribosyl)-4-imidazolecarboxamide <=> D-erythro-1-(Imidazol-4-yl)glycerol 3-phosphate. N-(5'-Phospho-D-1'-ribulosylformimino)-5-amino-1-(5''-phospho-D-ribosyl)-4-imidazolecarboxamide + L-Glutamine <=> D-erythro-1-(Imidazol-4-yl)glycerol 3-phosphate + 1-(5'-Phosphoribosyl)-5-amino-4-imidazolecarboxamide + L-Glutamate (R04558, EC 4.3.2.10). Catalysed by imidazole glycerol-phosphate synthase subunit HisF: hisF (SMDB11_0881); imidazole glycerol-phosphate synthase subunit HisH: hisH (SMDB11_0883).
(6) D-erythro-1-(Imidazol-4-yl)glycerol 3-phosphate <=> 3-(Imidazol-4-yl)-2-oxopropyl phosphate. D-erythro-1-(Imidazol-4-yl)glycerol 3-phosphate <=> 3-(Imidazol-4-yl)-2-oxopropyl phosphate + H2O (R03457, EC 4.2.1.19). Catalysed by imidazoleglycerol-phosphate dehydratase / histidinol-phosphatase: hisB (SMDB11_0884).
(7) 3-(Imidazol-4-yl)-2-oxopropyl phosphate <=> L-Histidinol phosphate. L-Histidinol phosphate + 2-Oxoglutarate <=> 3-(Imidazol-4-yl)-2-oxopropyl phosphate + L-Glutamate (R03243, EC 2.6.1.9). Catalysed by histidinol-phosphate aminotransferase: hisC (SMDB11_0885).
(8) L-Histidinol phosphate <=> L-Histidinol. L-Histidinol phosphate + H2O <=> L-Histidinol + Orthophosphate (R03013, EC 3.1.3.15). Catalysed by imidazoleglycerol-phosphate dehydratase / histidinol-phosphatase: hisB.
(9) L-Histidinol <=> L-Histidinal. L-Histidinol + NAD+ <=> L-Histidinal + NADH + H+ (R03012, EC 1.1.1.23). Catalysed by histidinol dehydrogenase: hisD (SMDB11_0886).
(10) L-Histidinal <=> L-Histidine. L-Histidinal + H2O + NAD+ <=> L-Histidine + NADH + H+ (R01163, EC 1.1.1.23). Catalysed by histidinol dehydrogenase: hisD.

Reaction sequence 4
(1) GTP <=> 2,5-Diamino-6-(5-phospho-D-ribosylamino)pyrimidin-4(3H)-one. GTP + 4 H2O <=> Formate + 2,5-Diamino-6-(5-phospho-D-ribosylamino)pyrimidin-4(3H)-one + 2 Orthophosphate (R00425, EC 3.5.4.25). Catalysed by GTP cyclohydrolase II: ribA (SMDB11_1918).
(2) 2,5-Diamino-6-(5-phospho-D-ribosylamino)pyrimidin-4(3H)-one <=> 5-Amino-6-(5'-phosphoribosylamino)uracil. 2,5-Diamino-6-(5-phospho-D-ribosylamino)pyrimidin-4(3H)-one + H2O <=> 5-Amino-6-(5'-phosphoribosylamino)uracil + Ammonia (R03459, EC 3.5.4.26). Catalysed by diaminohydroxyphosphoribosylaminopyrimidine deaminase / 5-amino-6-(5-phosphoribosylamino)uracil reductase: ribD (SMDB11_0319).
(3) 5-Amino-6-(5'-phosphoribosylamino)uracil <=> 5-Amino-6-(5'-phospho-D-ribitylamino)uracil. 5-Amino-6-(5'-phospho-D-ribitylamino)uracil + NADP+ <=> 5-Amino-6-(5'-phosphoribosylamino)uracil + NADPH + H+ (R03458, EC 1.1.1.193). Catalysed by diaminohydroxyphosphoribosylaminopyrimidine deaminase / 5-amino-6-(5-phosphoribosylamino)uracil reductase: ribD.
(4) 5-Amino-6-(5'-phospho-D-ribitylamino)uracil <=> 5-Amino-6-(1-D-ribitylamino)uracil. 5-Amino-6-(5'-phospho-D-ribitylamino)uracil + H2O <=> 5-Amino-6-(1-D-ribitylamino)uracil + Orthophosphate (R07280, EC 3.1.3.104). Catalysed by FMN hydrolase / 5-amino-6-(5-phospho-D-ribitylamino)uracil phosphatase: SMDB11_4289.
(5) New starting compound: D-Ribulose 5-phosphate <=> L-3,4-Dihydroxybutan-2-one 4-phosphate. D-Ribulose 5-phosphate <=> L-3,4-Dihydroxybutan-2-one 4-phosphate + Formate (R07281, EC 4.1.99.12). Catalysed by 3,4-dihydroxy 2-butanone 4-phosphate synthase: ribB (SMDB11_3519).
(6) 5-Amino-6-(1-D-ribitylamino)uracil + L-3,4-Dihydroxybutan-2-one 4-phosphate <=> 6,7-Dimethyl-8-(D-ribityl)lumazine. 5-Amino-6-(1-D-ribitylamino)uracil + L-3,4-Dihydroxybutan-2-one 4-phosphate <=> 6,7-Dimethyl-8-(D-ribityl)lumazine + 2 H2O + Orthophosphate (R04457, EC 2.5.1.78). Catalysed by 6,7-dimethyl-8-ribityllumazine synthase: ribH (SMDB11_0320).
(7) 6,7-Dimethyl-8-(D-ribityl)lumazine <=> Riboflavin. 2 6,7-Dimethyl-8-(D-ribityl)lumazine <=> Riboflavin + 5-Amino-6-(1-D-ribitylamino)uracil (R00066, EC 2.5.1.9). Catalysed by riboflavin synthase: ribE (SMDB11_1464).
(8) Riboflavin <=> FMN. ATP + Riboflavin <=> ADP + FMN (R00549, EC 2.7.1.26). Catalysed by riboflavin kinase / FMN adenylyltransferase: ribF (SMDB11_0015).
(9) FMN <=> FAD. ATP + FMN <=> Diphosphate + FAD (R00161, EC 2.7.7.2). Catalysed by riboflavin kinase / FMN adenylyltransferase: ribF.

Reaction sequence 5
(1) Chorismate <=> 4-Hydroxybenzoate. 4-Hydroxybenzoate + Pyruvate <=> Chorismate (R01302, EC 4.1.3.40). Catalysed by chorismate lyase: ubiC (SMDB11_3718).
(2) 4-Hydroxybenzoate + all-trans-Polyprenyl diphosphate <=> 4-Hydroxy-3-polyprenylbenzoate. all-trans-Polyprenyl diphosphate + 4-Hydroxybenzoate <=> 4-Hydroxy-3-polyprenylbenzoate + Diphosphate (R05000, EC 2.5.1.39). Catalysed by 4-hydroxybenzoate polyprenyltransferase: ubiA (SMDB11_3717).
(3) 4-Hydroxy-3-polyprenylbenzoate <=> 2-Polyprenylphenol. 2-Polyprenylphenol + CO2 <=> 4-Hydroxy-3-polyprenylbenzoate (R04985, EC 4.1.1.98). Catalysed by 4-hydroxy-3-polyprenylbenzoate decarboxylase: ubiD (SMDB11_4355); flavin prenyltransferase: ubiX (SMDB11_2727).
(4) 2-Polyprenylphenol <=> 2-Polyprenyl-6-hydroxyphenol. 2-Polyprenylphenol + NADPH + H+ + Oxygen <=> 2-Polyprenyl-6-hydroxyphenol + NADP+ + H2O (R08768, EC 1.14.13.240). Catalysed by 2-polyprenylphenol 6-hydroxylase: visC (SMDB11_3313).
(5) 2-Polyprenyl-6-hydroxyphenol <=> 2-Polyprenyl-6-methoxyphenol. 2-Polyprenyl-6-hydroxyphenol + S-Adenosyl-L-methionine <=> 2-Polyprenyl-6-methoxyphenol + S-Adenosyl-L-homocysteine (R08769, EC 2.1.1.222). Catalysed by 2-polyprenyl-6-hydroxyphenyl methylase / 3-demethylubiquinone-9 3-methyltransferase: ubiG (SMDB11_2666).
(6) 2-Polyprenyl-6-methoxyphenol <=> 2-Methoxy-6-all-trans-polyprenyl-1,4-benzoquinol. 2-Polyprenyl-6-methoxyphenol + Oxygen <=> 2-Methoxy-6-all-trans-polyprenyl-1,4-benzoquinol + H2O (R12658, EC 1.14.13.-). Catalysed by 2-octaprenyl-6-methoxyphenol hydroxylase: ubiH (SMDB11_3314).
(7) 2-Methoxy-6-all-trans-polyprenyl-1,4-benzoquinol <=> 5-Methoxy-2-methyl-3-(all-trans-polyprenyl)benzene-1,4-diol. S-Adenosyl-L-methionine + 2-Methoxy-6-all-trans-polyprenyl-1,4-benzoquinol <=> S-Adenosyl-L-homocysteine + 5-Methoxy-2-methyl-3-(all-trans-polyprenyl)benzene-1,4-diol (R09737, EC 2.1.1.201). Catalysed by demethylmenaquinone methyltransferase / 2-methoxy-6-polyprenyl-1,4-benzoquinol methylase: ubiE (SMDB11_4345).
(8) 5-Methoxy-2-methyl-3-(all-trans-polyprenyl)benzene-1,4-diol <=> 3-Demethylubiquinol. 5-Methoxy-2-methyl-3-(all-trans-polyprenyl)benzene-1,4-diol + Reduced acceptor + Oxygen <=> 3-Demethylubiquinol + Acceptor + H2O (R12067, EC 1.14.99.60). Catalysed by 3-demethoxyubiquinol 3-hydroxylase: ubiF (SMDB11_0465).
(9) 3-Demethylubiquinol <=> Ubiquinol. S-Adenosyl-L-methionine + 3-Demethylubiquinol <=> S-Adenosyl-L-homocysteine + Ubiquinol (R12657, EC 2.1.1.64). Catalysed by 2-polyprenyl-6-hydroxyphenyl methylase / 3-demethylubiquinone-9 3-methyltransferase: ubiG.

Reaction sequence 6
(1) L-Glutamyl-tRNA(Glu) <=> (S)-4-Amino-5-oxopentanoate. Reaction R04109 (hemA), as in step 2 of reaction sequence 1.
(2) (S)-4-Amino-5-oxopentanoate <=> 5-Aminolevulinate. Reaction R02272 (hemL), as in step 3 of reaction sequence 1.
(3) 5-Aminolevulinate <=> Porphobilinogen. Reaction R00036 (hemB), as in step 4 of reaction sequence 1.
(4) Porphobilinogen <=> Hydroxymethylbilane. Reaction R00084 (hemC), as in step 5 of reaction sequence 1.
(5) Hydroxymethylbilane <=> Uroporphyrinogen III. Reaction R03165 (hemD), as in step 6 of reaction sequence 1.
(6) Uroporphyrinogen III <=> Precorrin 2. 2 S-Adenosyl-L-methionine + Uroporphyrinogen III <=> 2 S-Adenosyl-L-homocysteine + Precorrin 2 (R03194, EC 2.1.1.107). Catalysed by uroporphyrin-III C-methyltransferase / precorrin-2 dehydrogenase / sirohydrochlorin ferrochelatase: cysG (SMDB11_0127), SMDB11_3844; uroporphyrin-III C-methyltransferase: hemX (SMDB11_4280).
(7) Precorrin 2 <=> Sirohydrochlorin. Precorrin 2 + NAD+ <=> Sirohydrochlorin + NADH + H+ (R03947, EC 1.3.1.76). Catalysed by uroporphyrin-III C-methyltransferase / precorrin-2 dehydrogenase / sirohydrochlorin ferrochelatase: cysG, SMDB11_3844.
(8) Sirohydrochlorin <=> Siroheme. Siroheme + 2 H+ <=> Fe2+ + Sirohydrochlorin (R02864, EC 4.99.1.4). Catalysed by uroporphyrin-III C-methyltransferase / precorrin-2 dehydrogenase / sirohydrochlorin ferrochelatase: cysG, SMDB11_3844.

Reaction sequence 7
(1) Chorismate <=> 4-Hydroxybenzoate. Reaction R01302 (ubiC), as in step 1 of reaction sequence 5.
(2) 4-Hydroxybenzoate + all-trans-Polyprenyl diphosphate <=> 4-Hydroxy-3-polyprenylbenzoate. Reaction R05000 (ubiA), as in step 2 of reaction sequence 5.
(3) 4-Hydroxy-3-polyprenylbenzoate <=> 2-Polyprenylphenol. Reaction R04985 (ubiD, ubiX), as in step 3 of reaction sequence 5.
(4) 2-Polyprenylphenol <=> 2-Polyprenyl-6-hydroxyphenol. 2-Polyprenylphenol + Prephenate + Acceptor <=> 2-Polyprenyl-6-hydroxyphenol + Phenylpyruvate + CO2 + Reduced acceptor (R13439, EC 1.97.1.15). Catalysed by 2-(all-trans-polyprenyl)phenol 6-hydroxylase (prephenate) UbiU: SMDB11_4574; 2-(all-trans-polyprenyl)phenol 6-hydroxylase (prephenate) UbiV: SMDB11_4573.
(5) 2-Polyprenyl-6-hydroxyphenol <=> 2-Polyprenyl-6-methoxyphenol. Reaction R08769 (ubiG), as in step 5 of reaction sequence 5.
(6) 2-Polyprenyl-6-methoxyphenol <=> 2-Methoxy-6-all-trans-polyprenyl-1,4-benzoquinol. 2-Polyprenyl-6-methoxyphenol + Prephenate + Acceptor <=> 2-Methoxy-6-all-trans-polyprenyl-1,4-benzoquinol + Phenylpyruvate + CO2 + Reduced acceptor (R13440, EC 1.97.1.15). Catalysed by 2-(all-trans-polyprenyl)phenol 6-hydroxylase (prephenate) UbiU: SMDB11_4574; 2-(all-trans-polyprenyl)phenol 6-hydroxylase (prephenate) UbiV: SMDB11_4573.
(7) 2-Methoxy-6-all-trans-polyprenyl-1,4-benzoquinol <=> 5-Methoxy-2-methyl-3-(all-trans-polyprenyl)benzene-1,4-diol. Reaction R09737 (ubiE), as in step 7 of reaction sequence 5.
(8) 5-Methoxy-2-methyl-3-(all-trans-polyprenyl)benzene-1,4-diol <=> 3-Demethylubiquinol. 5-Methoxy-2-methyl-3-(all-trans-polyprenyl)benzene-1,4-diol + Prephenate + Acceptor <=> 3-Demethylubiquinol + Phenylpyruvate + CO2 + Reduced acceptor (R13441, EC 1.97.1.15). Catalysed by 2-(all-trans-polyprenyl)phenol 6-hydroxylase (prephenate) UbiU: SMDB11_4574; 2-(all-trans-polyprenyl)phenol 6-hydroxylase (prephenate) UbiV: SMDB11_4573.
(9) 3-Demethylubiquinol <=> Ubiquinol. Reaction R12657 (ubiG), as in step 9 of reaction sequence 5.

Reaction sequence 8
(1) Phosphoenolpyruvate + D-Erythrose 4-phosphate <=> 2-Dehydro-3-deoxy-D-arabino-heptonate 7-phosphate. Phosphoenolpyruvate + D-Erythrose 4-phosphate + H2O <=> 2-Dehydro-3-deoxy-D-arabino-heptonate 7-phosphate + Orthophosphate (R01826, EC 2.5.1.54). Catalysed by 3-deoxy-7-phosphoheptulonate synthase: aroF (SMDB11_0179), aroG (SMDB11_0532), aroH (SMDB11_1446).
(2) 2-Dehydro-3-deoxy-D-arabino-heptonate 7-phosphate <=> 3-Dehydroquinate. 2-Dehydro-3-deoxy-D-arabino-heptonate 7-phosphate <=> 3-Dehydroquinate + Orthophosphate (R03083, EC 4.2.3.4). Catalysed by 3-dehydroquinate synthase: aroB (SMDB11_3850).
(3) 3-Dehydroquinate <=> 3-Dehydroshikimate. 3-Dehydroquinate <=> 3-Dehydroshikimate + H2O (R03084, EC 4.2.1.10). Catalysed by 3-dehydroquinate dehydratase II: SMDB11_3667.
(4) 3-Dehydroshikimate <=> Shikimate. Shikimate + NADP+ <=> 3-Dehydroshikimate + NADPH + H+ (R02413, EC 1.1.1.25). Catalysed by shikimate dehydrogenase: aroE (SMDB11_3756).
(5) Shikimate <=> Shikimate 3-phosphate. ATP + Shikimate <=> ADP + Shikimate 3-phosphate (R02412, EC 2.7.1.71). Catalysed by shikimate kinase: aroL (SMDB11_0278), aroK (SMDB11_3851).
(6) Shikimate 3-phosphate <=> 5-O-(1-Carboxyvinyl)-3-phosphoshikimate. Phosphoenolpyruvate + Shikimate 3-phosphate <=> Orthophosphate + 5-O-(1-Carboxyvinyl)-3-phosphoshikimate (R03460, EC 2.5.1.19). Catalysed by 3-phosphoshikimate 1-carboxyvinyltransferase: aroA (SMDB11_0990).
(7) 5-O-(1-Carboxyvinyl)-3-phosphoshikimate <=> Chorismate. 5-O-(1-Carboxyvinyl)-3-phosphoshikimate <=> Chorismate + Orthophosphate (R01714, EC 4.2.3.5). Catalysed by chorismate synthase: aroC (SMDB11_2767).

Reaction sequence 9
(1) Chorismate <=> Anthranilate. Chorismate + Ammonia <=> Anthranilate + Pyruvate + H2O (R00985, EC 4.1.3.27). Catalysed by anthranilate synthase component I: trpE (SMDB11_1933); anthranilate synthase component II: trpG (SMDB11_1934). Alternatively: Chorismate + L-Glutamine <=> Anthranilate + Pyruvate + L-Glutamate (R00986, EC 4.1.3.27). Catalysed by anthranilate synthase component I: trpE; anthranilate synthase component II: trpG.
(2) Anthranilate <=> N-(5-Phospho-D-ribosyl)anthranilate. N-(5-Phospho-D-ribosyl)anthranilate + Diphosphate <=> Anthranilate + 5-Phospho-alpha-D-ribose 1-diphosphate (R01073, EC 2.4.2.18). Catalysed by anthranilate phosphoribosyltransferase: trpD (SMDB11_1935).
(3) N-(5-Phospho-D-ribosyl)anthranilate <=> 1-(2-Carboxyphenylamino)-1-deoxy-D-ribulose 5-phosphate (R03509, EC 5.3.1.24). Catalysed by indole-3-glycerol phosphate synthase / phosphoribosylanthranilate isomerase: trpC (SMDB11_1936).
(4) 1-(2-Carboxyphenylamino)-1-deoxy-D-ribulose 5-phosphate <=> Indoleglycerol phosphate. 1-(2-Carboxyphenylamino)-1-deoxy-D-ribulose 5-phosphate <=> Indoleglycerol phosphate + CO2 + H2O (R03508, EC 4.1.1.48). Catalysed by indole-3-glycerol phosphate synthase / phosphoribosylanthranilate isomerase: trpC.
(5) Indoleglycerol phosphate <=> L-Tryptophan. L-Serine + Indoleglycerol phosphate <=> L-Tryptophan + D-Glyceraldehyde 3-phosphate + H2O (R02722, EC 4.2.1.20). Catalysed by tryptophan synthase alpha chain: trpA (SMDB11_1938); tryptophan synthase beta chain: trpB (SMDB11_1937).

Reaction sequence 10
(1) Acetyl-CoA + Oxaloacetate <=> Citrate. Citrate + CoA <=> Acetyl-CoA + H2O + Oxaloacetate (R00351, EC 2.3.3.1, 2.3.3.5). Catalysed by citrate synthase: gltA (SMDB11_0505); 2-methylcitrate synthase: prpC (SMDB11_0735).
(2) Citrate <=> cis-Aconitate. Citrate <=> cis-Aconitate + H2O (R01325, EC 4.2.1.3). Catalysed by aconitate hydratase: acnA (SMDB11_1919); aconitate hydratase 2 / 2-methylisocitrate dehydratase: acnB (SMDB11_3416).
(3) cis-Aconitate <=> Isocitrate. Isocitrate <=> cis-Aconitate + H2O (R01900, EC 4.2.1.3). Catalysed by aconitate hydratase: acnA; aconitate hydratase 2 / 2-methylisocitrate dehydratase: acnB.
(4) Isocitrate <=> Glyoxylate. Isocitrate <=> Succinate + Glyoxylate (R00479, EC 4.1.3.1). Catalysed by isocitrate/methylisocitrate lyase: aceA (SMDB11_3752).
(5) Acetyl-CoA + Glyoxylate <=> (S)-Malate. (S)-Malate + CoA <=> Acetyl-CoA + H2O + Glyoxylate (R00472, EC 2.3.3.9). Catalysed by malate synthase: aceB (SMDB11_3753).
(6) (S)-Malate <=> Oxaloacetate. (S)-Malate + NAD+ <=> Oxaloacetate + NADH + H+ (R00342, EC 1.1.1.37). Catalysed by malate dehydrogenase: mdh (SMDB11_4522).

Reaction sequence 11
(1) L-Aspartate <=> 4-Phospho-L-aspartate. ATP + L-Aspartate <=> ADP + 4-Phospho-L-aspartate (R00480, EC 2.7.2.4). Catalysed by aspartate kinase: lysC (SMDB11_3734); bifunctional aspartokinase / homoserine dehydrogenase 1: thrA (SMDB11_0001); bifunctional aspartokinase / homoserine dehydrogenase 2: metL (SMDB11_4009).
(2) 4-Phospho-L-aspartate <=> L-Aspartate 4-semialdehyde. L-Aspartate 4-semialdehyde + Orthophosphate + NADP+ <=> 4-Phospho-L-aspartate + NADPH + H+ (R02291, EC 1.2.1.11). Catalysed by aspartate-semialdehyde dehydrogenase: asd (SMDB11_3892).
(3) L-Aspartate 4-semialdehyde <=> L-Homoserine. L-Homoserine + NAD+ <=> L-Aspartate 4-semialdehyde + NADH + H+ (R01773, EC 1.1.1.3). Catalysed by bifunctional aspartokinase / homoserine dehydrogenase 1: thrA; bifunctional aspartokinase / homoserine dehydrogenase 2: metL. Alternatively: L-Homoserine + NADP+ <=> L-Aspartate 4-semialdehyde + NADPH + H+ (R01775, EC 1.1.1.3). Catalysed by bifunctional aspartokinase / homoserine dehydrogenase 1: thrA; bifunctional aspartokinase / homoserine dehydrogenase 2: metL.
(4) L-Homoserine <=> O-Phospho-L-homoserine. ATP + L-Homoserine <=> ADP + O-Phospho-L-homoserine (R01771, EC 2.7.1.39). Catalysed by homoserine kinase: thrB (SMDB11_0002).
(5) O-Phospho-L-homoserine <=> L-Threonine. O-Phospho-L-homoserine + H2O <=> L-Threonine + Orthophosphate (R01466, EC 4.2.3.1). Catalysed by threonine synthase: thrC (SMDB11_0003).

Reaction sequence 12
(1) L-Valine <=> 3-Methyl-2-oxobutanoic acid. Reaction R01214 (ilvE), as in step 5 of reaction sequence 2.
(2) 3-Methyl-2-oxobutanoic acid <=> 2-Dehydropantoate. 5,10-Methylenetetrahydrofolate + 3-Methyl-2-oxobutanoic acid + H2O <=> Tetrahydrofolate + 2-Dehydropantoate (R01226, EC 2.1.2.11). Catalysed by 3-methyl-2-oxobutanoate hydroxymethyltransferase: panB (SMDB11_3403).
(3) 2-Dehydropantoate <=> (R)-Pantoate. (R)-Pantoate + NADP+ <=> 2-Dehydropantoate + NADPH + H+ (R02472, EC 1.1.1.169). Catalysed by 2-dehydropantoate 2-reductase: panE (SMDB11_0330).
(4) New starting compound: L-Aspartate <=> beta-Alanine. L-Aspartate <=> beta-Alanine + CO2 (R00489, EC 4.1.1.11). Catalysed by aspartate 1-decarboxylase: panD (SMDB11_3405).
(5) (R)-Pantoate + beta-Alanine <=> Pantothenate. ATP + (R)-Pantoate + beta-Alanine <=> AMP + Diphosphate + Pantothenate (R02473, EC 6.3.2.1). Catalysed by pantoate--beta-alanine ligase: panC (SMDB11_3404).

Reaction sequence 13
(1) 3-Methyl-2-oxobutanoic acid + Acetyl-CoA <=> alpha-Isopropylmalate. alpha-Isopropylmalate + CoA <=> Acetyl-CoA + 3-Methyl-2-oxobutanoic acid + H2O (R01213, EC 2.3.3.13). Catalysed by 2-isopropylmalate synthase: leuA (SMDB11_0058), SMDB11_1133.
(2) alpha-Isopropylmalate <=> (2R,3S)-3-Isopropylmalate. alpha-Isopropylmalate <=> 2-Isopropylmaleate + H2O (R03968, EC 4.2.1.33). Catalysed by 3-isopropylmalate/(R)-2-methylmalate dehydratase large subunit: leuC (SMDB11_0056); 3-isopropylmalate/(R)-2-methylmalate dehydratase small subunit: leuD (SMDB11_0055). Then: (2R,3S)-3-Isopropylmalate <=> 2-Isopropylmaleate + H2O (R04001, EC 4.2.1.33). Catalysed by 3-isopropylmalate/(R)-2-methylmalate dehydratase large subunit: leuC; 3-isopropylmalate/(R)-2-methylmalate dehydratase small subunit: leuD.
(3) (2R,3S)-3-Isopropylmalate => 4-Methyl-2-oxopentanoate. (2R,3S)-3-Isopropylmalate + NAD+ <=> (2S)-2-Isopropyl-3-oxosuccinate + NADH + H+ (R04426, EC 1.1.1.85). Catalysed by 3-isopropylmalate dehydrogenase: leuB (SMDB11_0057). Then: 4-Methyl-2-oxopentanoate + CO2 <=> (2S)-2-Isopropyl-3-oxosuccinate (R01652). Non-enzymatic.

Reaction sequence 14
(1) Chorismate <=> Prephenate (R01715, EC 5.4.99.5). Catalysed by chorismate mutase: SMDB11_1350, aroQ (SMDB11_4572); chorismate mutase / prephenate dehydratase: pheA (SMDB11_0181); chorismate mutase / prephenate dehydrogenase: tyrA (SMDB11_0180).
(2) Prephenate <=> Phenylpyruvate. Prephenate <=> Phenylpyruvate + H2O + CO2 (R01373, EC 4.2.1.51, 4.2.1.91). Catalysed by cyclohexadienyl dehydratase: pheC (SMDB11_3702); chorismate mutase / prephenate dehydratase: pheA.
(3) Phenylpyruvate <=> L-Phenylalanine. L-Phenylalanine + 2-Oxoglutarate <=> Phenylpyruvate + L-Glutamate (R00694, EC 2.6.1.1, 2.6.1.57, 2.6.1.9). Catalysed by aspartate aminotransferase: aspC (SMDB11_1013); histidinol-phosphate aminotransferase: hisC; aromatic-amino-acid transaminase: SMDB11_2360, tyrB (SMDB11_3699).

Reaction sequence 15
(1) L-Serine <=> O-Acetyl-L-serine. L-Serine + Acetyl-CoA <=> O-Acetyl-L-serine + CoA (R00586, EC 2.3.1.30). Catalysed by serine O-acetyltransferase: SMDB11_1276, cysE (SMDB11_4039).
(2) O-Acetyl-L-serine + Hydrogen sulfide <=> L-Cysteine. O-Acetyl-L-serine + Hydrogen sulfide <=> L-Cysteine + Acetate (R00897, EC 2.5.1.47). Catalysed by cysteine synthase: SMDB11_0352, cysK (SMDB11_2843).

Reaction sequence 16
(1) Chorismate <=> Isochorismate (R01717, EC 5.4.4.2). Catalysed by isochorismate synthase: SMDB11_2451, entC (SMDB11_4413).
(2) Isochorismate <=> 2-Succinyl-5-enolpyruvyl-6-hydroxy-3-cyclohexene-1-carboxylate. Isochorismate + 2-Oxoglutarate <=> 2-Succinyl-5-enolpyruvyl-6-hydroxy-3-cyclohexene-1-carboxylate + CO2 (R08165, EC 2.2.1.9). Catalysed by 2-succinyl-5-enolpyruvyl-6-hydroxy-3-cyclohexene-1-carboxylate synthase: menD (SMDB11_2680).
(3) 2-Succinyl-5-enolpyruvyl-6-hydroxy-3-cyclohexene-1-carboxylate <=> (1R,6R)-6-Hydroxy-2-succinylcyclohexa-2,4-diene-1-carboxylate. 2-Succinyl-5-enolpyruvyl-6-hydroxy-3-cyclohexene-1-carboxylate <=> (1R,6R)-6-Hydroxy-2-succinylcyclohexa-2,4-diene-1-carboxylate + Pyruvate (R08166, EC 4.2.99.20). Catalysed by 2-succinyl-6-hydroxy-2,4-cyclohexadiene-1-carboxylate synthase: SMDB11_2679.
(4) (1R,6R)-6-Hydroxy-2-succinylcyclohexa-2,4-diene-1-carboxylate <=> 2-Succinylbenzoate. 2-Succinylbenzoate + H2O <=> (1R,6R)-6-Hydroxy-2-succinylcyclohexa-2,4-diene-1-carboxylate (R04031, EC 4.2.1.113). Catalysed by o-succinylbenzoate synthase: menC (SMDB11_2677).
(5) 2-Succinylbenzoate <=> 2-Succinylbenzoyl-CoA. ATP + 2-Succinylbenzoate + CoA <=> AMP + Diphosphate + 2-Succinylbenzoyl-CoA (R04030, EC 6.2.1.26). Catalysed by o-succinylbenzoate---CoA ligase: menE (SMDB11_2676).
(6) 2-Succinylbenzoyl-CoA <=> 1,4-Dihydroxy-2-naphthoyl-CoA. 2-Succinylbenzoyl-CoA <=> 1,4-Dihydroxy-2-naphthoyl-CoA + H2O (R07263, EC 4.1.3.36). Catalysed by naphthoate synthase: menB (SMDB11_2678).
(7) 1,4-Dihydroxy-2-naphthoyl-CoA <=> 1,4-Dihydroxy-2-naphthoate. 1,4-Dihydroxy-2-naphthoyl-CoA + H2O <=> 1,4-Dihydroxy-2-naphthoate + CoA (R07262, EC 3.1.2.28). Catalysed by 1,4-dihydroxy-2-naphthoyl-CoA hydrolase: SMDB11_1451.
(8) 1,4-Dihydroxy-2-naphthoate + all-trans-Polyprenyl diphosphate <=> Demethylmenaquinol. all-trans-Polyprenyl diphosphate + 1,4-Dihydroxy-2-naphthoate <=> Demethylmenaquinol + Diphosphate + CO2 (R10757, EC 2.5.1.74). Catalysed by 1,4-dihydroxy-2-naphthoate polyprenyltransferase: menA (SMDB11_4018).
(9) Demethylmenaquinol <=> Menaquinol. Demethylmenaquinol + S-Adenosyl-L-methionine <=> Menaquinol + S-Adenosyl-L-homocysteine (R09736, EC 2.1.1.163). Catalysed by demethylmenaquinone methyltransferase / 2-methoxy-6-polyprenyl-1,4-benzoquinol methylase: ubiE.

Reaction sequence 17
(1) D-Glyceraldehyde 3-phosphate + Pyruvate <=> 1-Deoxy-D-xylulose 5-phosphate. Pyruvate + D-Glyceraldehyde 3-phosphate <=> 1-Deoxy-D-xylulose 5-phosphate + CO2 (R05636, EC 2.2.1.7). Catalysed by 1-deoxy-D-xylulose-5-phosphate synthase: dxs (SMDB11_0325).
(2) 1-Deoxy-D-xylulose 5-phosphate <=> 2-C-Methyl-D-erythritol 4-phosphate. 2-C-Methyl-D-erythritol 4-phosphate + NADP+ <=> 1-Deoxy-D-xylulose 5-phosphate + NADPH + H+ (R05688, EC 1.1.1.267). Catalysed by 1-deoxy-D-xylulose-5-phosphate reductoisomerase: dxr (SMDB11_3174).
(3) 2-C-Methyl-D-erythritol 4-phosphate <=> 4-(Cytidine 5'-diphospho)-2-C-methyl-D-erythritol. 2-C-Methyl-D-erythritol 4-phosphate + CTP <=> 4-(Cytidine 5'-diphospho)-2-C-methyl-D-erythritol + Diphosphate (R05633, EC 2.7.7.60). Catalysed by 2-C-methyl-D-erythritol 4-phosphate cytidylyltransferase: ispD (SMDB11_0136).
(4) 4-(Cytidine 5'-diphospho)-2-C-methyl-D-erythritol <=> 2-Phospho-4-(cytidine 5'-diphospho)-2-C-methyl-D-erythritol. 4-(Cytidine 5'-diphospho)-2-C-methyl-D-erythritol + ATP <=> 2-Phospho-4-(cytidine 5'-diphospho)-2-C-methyl-D-erythritol + ADP (R05634, EC 2.7.1.148). Catalysed by 4-diphosphocytidyl-2-C-methyl-D-erythritol kinase: ispE (SMDB11_1263).

The pathway described above: Biosynthesis of secondary metabolites - Serratia marcescens subsp. marcescens Db11
KEGG pathway smac01110
Class: Pathway map
